iGEL601 (margu2/iGEL604-GEM): Pentose phosphate pathway
Organism: an organism or community that the file does not name
22 reactions and 21 genes.
The model file names no subsystems; reactions are grouped by the subsystem or pathway that their identifiers have in BiGG, VMH, KEGG or MetaCyc, so a group may be only a fragment of its pathway.

1. ATP:D-ribose 5-phosphotransferase (R01051)
   ATP + D-Ribose -> ADP + H+ + D-Ribose 5-phosphate
   Genes: IB49_08685
   KEGG R01051

2. ATP:D-ribose-5-phosphate diphosphotransferase (R01049)
   ATP + D-Ribose 5-phosphate -> AMP + H+ + 5-Phospho-alpha-D-ribose 1-diphosphate
   Genes: IB49_10425
   KEGG R01049

3. D-ribose-5-phosphate aldose-ketose-isomerase (R01056)
   D-Ribose 5-phosphate <-> D-Ribulose 5-phosphate
   Genes: IB49_09400
   KEGG R01056

4. 6-phospho-D-gluconate:NADP+ 2-oxidoreductase (decarboxylating) (R01528)
   NADP+ + 6-Phospho-D-gluconate <-> NADPH + CO2 + D-Ribulose 5-phosphate
   Genes: IB49_03505 or IB49_02195
   KEGG R01528

5. D-Ribulose-5-phosphate 3-epimerase (R01529)
   D-Ribulose 5-phosphate <-> D-Xylulose 5-phosphate
   Genes: IB49_16120
   KEGG R01529

6. sedoheptulose-7-phosphate:D-glyceraldehyde-3-phosphate glycolaldehyde transferase (R01641)
   D-Glyceraldehyde 3-phosphate + Sedoheptulose 7-phosphate <-> D-Ribose 5-phosphate + D-Xylulose 5-phosphate
   Genes: IB49_16905
   KEGG R01641

7. D-Ribose 1,5-phosphomutase (R01057)
   alpha-D-Ribose 1-phosphate <-> D-Ribose 5-phosphate
   Genes: IB49_13260 or IB49_03370 or IB49_12195 or IB49_09085
   KEGG R01057

8. D-arabino-hex-3-ulose-6-phosphate formaldehyde-lyase (D-ribulose-5-phosphate-forming) (R05338)
   Formaldehyde + D-Ribulose 5-phosphate <-> D-arabino-Hex-3-ulose 6-phosphate
   Genes: IB49_02240
   KEGG R05338

9. beta-D-Glucose:NADP+ 1-oxoreductase (R01521)
   NADP+ + beta-D-Glucose -> NADPH + H+ + D-Glucono-1,5-lactone
   Genes: IB49_16180
   KEGG R01521

10. 2-amino-2-deoxy-D-gluconate ammonia-lyase (isomerizing; 2-dehydro-3-deoxy-D-gluconate-forming) (R01544)
   2-Amino-2-deoxy-D-gluconate -> Ammonia + H+ + 2-Dehydro-3-deoxy-D-gluconate
   Genes: IB49_07485
   KEGG R01544

11. ATP:2-dehydro-3-deoxy-D-gluconate 6-phosphotransferase (R01541)
   ATP + 2-Dehydro-3-deoxy-D-gluconate -> ADP + H+ + 2-Dehydro-3-deoxy-6-phospho-D-gluconate
   Genes: IB49_01640
   KEGG R01541

12. 2-dehydro-3-deoxy-6-phospho-D-gluconate D-glyceraldehyde-3-phosphate-lyase (pyruvate-forming) (R05605)
   2-Dehydro-3-deoxy-6-phospho-D-gluconate <-> Pyruvate + D-Glyceraldehyde 3-phosphate
   Genes: IB49_01635
   KEGG R05605

13. 2-deoxy-D-ribose-5-phosphate acetaldehyde-lyase (D-glyceraldehyde-3-phosphate-forming) (R01066)
   2-Deoxy-D-ribose 5-phosphate <-> Acetaldehyde + D-Glyceraldehyde 3-phosphate
   Genes: IB49_04300
   KEGG R01066

14. Sedoheptulose-7-phosphate:D-glyceraldehyde-3-phosphate (R08575)
   D-Glyceraldehyde 3-phosphate + Sedoheptulose 7-phosphate <-> D-Fructose 6-phosphate + D-Erythrose 4-phosphate
   Genes: IB49_09480
   KEGG R08575

15. D-gluconate:NADP+ 2-oxidoreductase (R01739)
   NADP+ + D-Gluconic acid <-> NADPH + H+ + 2-Keto-D-gluconic acid
   Genes: IB49_06925
   KEGG R01739

16. ATP:2-dehydro-D-gluconate 6-phosphate (R02658)
   ATP + 2-Keto-D-gluconic acid -> ADP + H+ + 6-Phospho-2-dehydro-D-gluconate
   Genes: IB49_01640
   KEGG R02658

17. 6-phospho-D-gluconate:NADP+ 2-oxidoreductase (R02034)
   NADP+ + 6-Phospho-D-gluconate <-> NADPH + H+ + 6-Phospho-2-dehydro-D-gluconate
   Genes: IB49_06925
   KEGG R02034

18. 2-deoxy-D-ribose 1-phosphate 1,5-phosphomutase (R02749)
   2-Deoxy-D-ribose 1-phosphate <-> 2-Deoxy-D-ribose 5-phosphate
   Genes: IB49_03370
   KEGG R02749

19. Deoxyribokinase (R02750)
   ATP + Deoxyribose -> ADP + H+ + 2-Deoxy-D-ribose 5-phosphate
   Genes: IB49_08685
   KEGG R02750

20. D-glyceraldehyde:NADP+ oxidoreductase (R10615)
   H2O + NADP+ + D-Glyceraldehyde -> NADPH + 2 H+ + D-Glycerate
   Genes: IB49_11230
   KEGG R10615

21. ATP:(R)-glycerate 2-phosphotransferase (R08572)
   ATP + D-Glycerate -> ADP + H+ + 2-Phospho-D-glycerate
   Genes: IB49_09940
   KEGG R08572

22. 6-Phospho-D-glucono-1,5-lactone lactonohydrolase (R02035)
   H2O + D-Glucono-1,5-lactone 6-phosphate -> H+ + 6-Phospho-D-gluconate
   KEGG R02035

Genes: IB49_10425, IB49_08685, IB49_09400, IB49_13260, IB49_03370, IB49_12195, IB49_09085, IB49_04300, IB49_16180, IB49_03505, IB49_02195, IB49_16120, IB49_01640, IB49_07485, IB49_16905, IB49_06925, IB49_02240, IB49_01635, IB49_09940, IB49_11230, IB49_09480